A KEGG organism pathway
Organism: Pseudomonas putida ND6 (Prokaryotes > Bacteria > other Gammaproteobacteria > Pseudomonas)
The steps and any description are KEGG's general ones. This genome's genes are matched to them by orthology.

Genes
  YSA_05966: preprotein translocase subunit SecY [K03076]
  YSA_05910: preprotein translocase subunit SecE [K03073]
  YSA_03392: preprotein translocase subunit SecG [K03075]
  YSA_06758: preprotein translocase subunit SecD [K03072]
  YSA_06760: preprotein translocase subunit SecF [K03074]
  YSA_06757: preprotein translocase subunit YajC [K03210]
  YSA_05054: putative inner membrane protein translocase component YidC [K03217]
  YSA_02972: preprotein translocase subunit SecA [K03070; EC 7.4.2.8]
  YSA_04207: preprotein translocase subunit SecB [K03071]
  YSA_02724: signal recognition particle protein [K03106; EC 3.6.5.4]
  YSA_04355: signal recognition particle-docking protein FtsY [K03110]
  YSA_04131: twin arginine translocase protein A [K03116]
  YSA_07167: twin arginine-targeting protein translocase [K03116]
  YSA_04132: sec-independent translocase [K03117]
  YSA_07165: twin-arginine translocation protein [K03117]
  YSA_04134: Sec-independent protein translocase, TatC subunit [K03118]
  YSA_07164: Sec-independent protein translocase subunit TatC [K03118]
  YSA_02784: signal peptidase I [K03100; EC 3.4.21.89]
  ND022: lipoprotein signal peptidase [K03101; EC 3.4.23.36]
  YSA_06259: lipoprotein signal peptidase [K03101; EC 3.4.23.36]

Name of this pathway: Protein export - Pseudomonas putida ND6
KEGG pathway ppi03060
Class: Genetic Information Processing > Folding, sorting and degradation
